reduced_model_S5 (LewisLabUCSD/iCHO3K): NUCLEOTIDE SALVAGE PATHWAY
Organism: an organism or community that the file does not name
3 reactions and 2 genes.

reaction | equation | compartment | EC | gene rule | PMID
ADPT: adenine phosphoribosyltransferase | adenine + 5-phospho-alpha-d-ribose 1-diphosphate -> amp c10h12n5o7p + diphosphate | cytosol | 2.4.2.7, 2.4.2.8 | Aprt | -
GUAPRT: guanine phosphoribosyltransferase | 5-phospho-alpha-d-ribose 1-diphosphate + guanine -> diphosphate + gmp c10h12n5o8p | cytosol | 2.4.2.22, 2.4.2.7, 2.4.2.8 | Hprt1 | -
HXPRT: hypoxanthine phosphoribosyltransferase (Hypoxanthine) | 5-phospho-alpha-d-ribose 1-diphosphate + hypoxanthine -> diphosphate + imp c10h11n4o8p | cytosol | 2.4.2.8 | Hprt1 | -